One subsystem of 2676752.3 (emmamglass/Gardnerella_Pangenome), a genome-scale metabolic model of Bifidobacteriaceae bacterium NR044: 11 reactions and 16 genes.
The model file names no subsystems; reactions are grouped by the subsystem or pathway that their identifiers have in BiGG, VMH, KEGG or MetaCyc, so a group may be only a fragment of its pathway.
Identifiers like gva:HMPREF0424_0465 are KEGG genes, often of other species, which seem to stand in for this genome's matching genes.

- L-Aspartate <=> D-Aspartate in the cytosol. Aspartate Racemase (EC 5.1.1.13), encoded by gva:HMPREF0424_0465.
- Citrulline + ATP + L-Aspartate => L-Argininosuccinate + PPi + AMP + 2 H+ in the cytosol. ARGSS (EC 6.3.4.5), encoded by gvh:HMPREF9231_0963.
- L-Argininosuccinate <=> L-Arginine + Fumarate in the cytosol. 2-(Nomega-L-arginino)succinate arginine-lyase (fumarate-forming) (EC 4.3.2.1), encoded by gva:HMPREF0424_0675.
- 2 L-Glutamate + NADP <=> 2-Oxoglutarate + L-Glutamine + NADPH + H+ in the cytosol. GOGAT (EC 1.4.1.13), encoded by dms:E8L03_11935 or mcg:GL4_3123.
- H2O + NADP + L-Glutamate <=> NH3 + NADPH + 2-Oxoglutarate + H+ in the cytosol. Glutamate Dehydrogenase 2 (EC 1.4.1.3, 1.4.1.4), encoded by dms:E8L03_11935 or mcg:GL4_3123.
- 2-Oxoglutarate + L-Alanine <=> Pyruvate + L-Glutamate in the cytosol. ALT (EC 2.6.1.2), encoded by gva:HMPREF0424_0819 or gva:HMPREF0424_1311.
- ATP + NH3 + L-Glutamate => ADP + Phosphate + L-Glutamine + H+ in the cytosol. Glutamate-Ammonia Ligase (EC 6.3.1.2), encoded by gva:HMPREF0424_1112 or gva:HMPREF0424_1140.
- H2O + L-Glutamine => NH3 + L-Glutamate in the cytosol. GLUN (EC 3.5.1.2, 3.5.1.38, 6.3.5.4), encoded by gva:HMPREF0424_0917 or gva:HMPREF0424_0918 or taa:NMY3_02481 or haxi:HAALTHF_04080n.
- L-Glutamine + D-fructose-6-phosphate <=> L-Glutamate + D-Glucosamine phosphate in the cytosol. Glucosamine--Fructose-6-Phosphate Aminotransferase (Isomerizing) (EC 2.6.1.16), encoded by gva:HMPREF0424_1065.
- 2-Oxoglutarate + L-Aspartate <=> L-Glutamate + Oxaloacetate in the cytosol. 2-oxoglutarate-glutamate aminotransferase (EC 2.6.1.1), encoded by gva:HMPREF0424_1220.
- H2O + ATP + L-Aspartate + L-Glutamine => L-Asparagine + PPi + AMP + L-Glutamate + 2 H+ in the cytosol. AS (EC 6.3.5.4), encoded by gva:HMPREF0424_0474.

Genes: dms:E8L03_11935, mcg:GL4_3123, gva:HMPREF0424_0917, gva:HMPREF0424_0918, taa:NMY3_02481, haxi:HAALTHF_04080n, gva:HMPREF0424_0465, gvh:HMPREF9231_0963, gva:HMPREF0424_0819, gva:HMPREF0424_1311, gva:HMPREF0424_1112, gva:HMPREF0424_1140, gva:HMPREF0424_1065, gva:HMPREF0424_1220, gva:HMPREF0424_0675, gva:HMPREF0424_0474

Subsystem: Alanine, aspartate and glutamate metabolism